Lactobacillus johnsonii FI9785 (Tjmoutinho/Lactobacillus): Cysteine and methionine metabolism
Organism: Lactobacillus johnsonii FI9785
4 reactions and 6 genes.
The model file names no subsystems; reactions are grouped by the subsystem or pathway that their identifiers have in BiGG, VMH, KEGG or MetaCyc, so a group may be only a fragment of its pathway.

1. Methylthioadenosine methylthioribohydrolase, EC 3.2.2.16, 3.2.2.9
   H2O + 5-Methylthioadenosine <=> Adenine + 5-Methylthio-D-ribose  (cytosol)
   Genes: 633699_._4_._peg_._1148 and 633699_._4_._peg_._1148

2. S-Adenosyl-L-homocysteine homocysteinylribohydrolase, EC 3.2.2.9
   H2O + S-Adenosyl-homocysteine <=> Adenine + S-Ribosylhomocysteine  (cytosol)
   Genes: 633699_._4_._peg_._1148 and 633699_._4_._peg_._1148

3. ATP:L-methionine S-adenosyltransferase, EC 2.5.1.6
   H2O + ATP + L-Methionine => Phosphate + PPi + S-Adenosyl-L-methionine + H+  (cytosol)
   Genes: 633699_._4_._peg_._454

4. 3-Mercaptolactate:NAD+ oxidoreductase, EC 1.1.1.27
   NAD + 3-Mercaptolactate <=> NADH + H+ + Mercaptopyruvate  (cytosol)
   Genes: 633699_._4_._peg_._1457 or 633699_._4_._peg_._1710 or 633699_._4_._peg_._274 or 633699_._4_._peg_._790